1283.78 (emmamglass/ProbioticsAndWomensHealth): Pyruvate metabolism
Organism: Staphylococcus haemolyticus
12 reactions and 22 genes.
The model file names no subsystems; reactions are grouped by the subsystem or pathway that their identifiers have in BiGG, VMH, KEGG or MetaCyc, so a group may be only a fragment of its pathway.
Identifiers like bsol:FSW04_24995 are KEGG genes, often of other species, which seem to stand in for this genome's matching genes.

1. (R)-S-Lactoylglutathione methylglyoxal-lyase (isomerizing) (rxn38132_c), EC 4.4.1.5
   (R)-S-Lactoylglutathione <-> 2-Oxopropanal + GSH  (cytosol)
   Genes: bsol:FSW04_24995 or cohn:KCTCHS21_57290 or bcy:Bcer98_3419

2. Glyoxalase Ii (rxn33079_c), EC 3.1.2.6
   H2O + (R)-S-Lactoylglutathione <-> D-Lactate + GSH + H+  (cytosol)
   Genes: myg:ASO20_01050 or msr:AU15_20045 or cmiu:B1H56_04040 or phx:KGNDJEFE_00345 or sha:SH1371 or cfm:BJL90_07740

3. D-Lactate Dehydrogenase (rxn34235_c), EC 1.1.1.28
   NAD + D-Lactate <-> NADH + Pyruvate + H+  (cytosol)
   Genes: sha:SH0493 or sha:SH0545

4. 'malic' enzyme (rxn37872_c), EC 1.1.1.38, 1.1.1.39
   L-Malate + NAD <-> NADH + CO2 + Pyruvate  (cytosol)
   Genes: shh:ShL2_01108

5. NTP:pyruvate O2-phosphotransferase (rxn01667_c), EC 2.7.1.40
   NTP + Pyruvate <-> NDP + Phosphoenolpyruvate + H+  (cytosol)
   Genes: sha:SH1227

6. Ppdk (rxn20655_c), EC 2.7.9.1
   ATP + Phosphate + Pyruvate -> PPi + AMP + Phosphoenolpyruvate + 2 H+  (cytosol)
   Genes: shh:ShL2_00346

7. Pyruvate:oxygen 2-oxidoreductase (phosphorylating) (rxn00152_c), EC 1.2.3.3
   O2 + Phosphate + Pyruvate + H+ -> Acetylphosphate + CO2 + H2O2  (cytosol)
   Genes: sha:SH0519

8. Acylphosphatase (rxn34196_c), EC 3.6.1.7
   H2O + Acetylphosphate -> Phosphate + Acetate + H+  (cytosol)
   Genes: sha:SH1507

9. ATP:acetate adenylyltransferase (rxn32413_c), EC 6.2.1.1
   ATP + Acetate -> Acetyl adenylate + PPi  (cytosol)
   Genes: lok:Loa_02491 or sha:SH0436 or shh:ShL2_01077

10. Acetyl Adenylate:Coa Acetyltransferase (rxn33484_c), EC 6.2.1.1
   CoA + Acetyl adenylate <-> AMP + Acetyl-CoA + H+  (cytosol)
   Genes: lok:Loa_02491 or sha:SH0436 or shh:ShL2_01077

11. Lactate Racemase (rxn01057_c), EC 5.1.2.1
   L-Lactate <-> D-Lactate  (cytosol)
   Genes: scar:DWB96_11230

12. (S)-Malate:(acceptor) oxidoreductase (rxn00935_c), EC 1.1.5.4
   FAD + L-Malate <-> Oxaloacetate + FADH2  (cytosol)
   Genes: shh:ShL2_00592 or shh:ShL2_00348

Genes: lok:Loa_02491, sha:SH0436, shh:ShL2_01077, bsol:FSW04_24995, cohn:KCTCHS21_57290, bcy:Bcer98_3419, myg:ASO20_01050, msr:AU15_20045, cmiu:B1H56_04040, phx:KGNDJEFE_00345, sha:SH1371, cfm:BJL90_07740, sha:SH1507, shh:ShL2_01108, sha:SH0493, sha:SH0545, sha:SH1227, shh:ShL2_00346, shh:ShL2_00592, shh:ShL2_00348, scar:DWB96_11230, sha:SH0519